One subsystem of Path2Models BMID000000141207, a genome-scale metabolic model of Prochlorococcus marinus subsp. pastoris (strain CCMP1986 / MED4): 4 reactions and 6 genes.
The model assigns no subsystems; reactions are grouped by the KEGG pathway of their KEGG reaction, so a group may be only a fragment of its pathway. Arrows are two-way because the pipeline did not curate directions.

reaction | equation | compartment | EC | gene rule | PMID
Acetyl-CoA:carbon-dioxide ligase (ADP-forming) | H(+) + malonyl-CoA(5-) + ADP + phosphate <-> acetyl-CoA(4-) + ATP + bicarbonate | intracellular | 6.4.1.2 | PMM0027 or PMM0060 or PMM0534 or PMM0784 | -
(2S,3R)-3-Hydroxybutane-1,2,3-tricarboxylate hydro-lyase | (2S,3R)-3-hydroxybutane-1,2,3-tricarboxylate <-> (Z)-but-2-ene-1,2,3-tricarboxylate + H2O | intracellular | 4.2.1.99 | PMM1700 | -
Propionyladenylate:CoA propionyltransferase | H(+) + AMP + propionyl-CoA(4-) <-> CoA + propanoyl-AMP(1-) | intracellular | 6.2.1.1, 6.2.1.17 | PMM0619 | -
ATP:propanoate adenylyltransferase | H(+) + ATP + propionate <-> diphosphate(3-) + propanoyl-AMP(1-) | intracellular | 2.8.3.1, 6.2.1.1, 6.2.1.17 | PMM0619 | -

Subsystem: Propanoate metabolism